# Cardiolipin Biosynthesis CL(20:3(11Z,14Z,17Z)/16:1(9Z)/18:2(9Z,12Z)/20:2(11Z,14Z)) (SMP0688605)

Organism: Rattus norvegicus
Category: Metabolite Pathway / Metabolic
Propagated by homology from SMP0236268

## Summary
Cardiolipin (CL) is an important component of the inner mitochondrial membrane where it constitutes about 20% of the total lipid composition. It is essential for the optimal function of numerous enzymes that are involved in mitochondrial energy metabolism (Wikipedia). Cardiolipin biosynthesis occurs mainly in the mitochondria, but there also exists an alternative synthesis route for CDP-diacylglycerol that takes place in the endoplasmic reticulum. This second route may supplement this pathway. All membrane-localized enzymes are coloured dark green in the image. First, dihydroxyacetone phosphate (or glycerone phosphate) from glycolysis is used by the cytosolic enzyme glycerol-3-phosphate dehydrogenase [NAD(+)] to synthesize sn-glycerol 3-phosphate. Second, the mitochondrial outer membrane enzyme glycerol-3-phosphate acyltransferase esterifies an acyl-group to the sn-1 position of sn-glycerol 3-phosphate to form 1-acyl-sn-glycerol 3-phosphate (lysophosphatidic acid or LPA). Third, the enzyme 1-acyl-sn-glycerol-3-phosphate acyltransferase converts LPA into phosphatidic acid (PA or 1,2-diacyl-sn-glycerol 3-phosphate) by esterifying an acyl-group to the sn-2 position of the glycerol backbone. PA is then transferred to the inner mitochondrial membrane to continue cardiolipin synthesis. Fourth, magnesium-dependent phosphatidate cytidylyltransferase catalyzes the conversion of PA into CDP-diacylglycerol. Fifth, CDP-diacylglycerol--glycerol-3-phosphate 3-phosphatidyltransferase synthesizes phosphatidylglycerophosphate (PGP). Sixth, phosphatidylglycerophosphatase and protein-tyrosine phosphatase dephosphorylates PGP to form phosphatidylglycerol (PG). Last, cardiolipin synthase catalyzes the synthesis of cardiolipin by transferring a phosphatidyl group from a second CDP-diacylglycerol to PG. It requires a divalent metal cation cofactor.

## References
PMID 15057822, PMID 22673903, PMID 15489334, PMID 15632090